One subsystem of EMBL GEMs Ramlibacter tataouinensis TTB310, a genome-scale metabolic model of Ramlibacter tataouinensis TTB310: 7 reactions and 5 genes.
The model file names no subsystems; reactions are grouped by the subsystem or pathway that their identifiers have in BiGG, VMH, KEGG or MetaCyc, so a group may be only a fragment of its pathway.

1. Agmatine deaminase, EC 3.5.3.12
   Agmatine + H2O -> H+ + Ammonium + N-Carbamoylputrescine  (cytosol)

2. N-carbamoylputrescine amidohydrolase
   2 H+ + 2 H2O + N-Carbamoylputrescine -> Bicarbonate + Ammonium + Putrescine  (cytosol)
   Genes: WP_013900718.1

3. Allantoinase, EC 3.5.2.5
   Allantoin + H2O -> Allantoate + H+  (cytosol)
   Genes: WP_013901167.1 or WP_041675680.1

4. GLYCL 2, EC 2.1.2.10
   CO2 + 5,10-Methylenetetrahydrofolate + NADH + Ammonium -> Glycine + NAD+ + 5,6,7,8-Tetrahydrofolate  (cytosol)
   Genes: WP_081466233.1

5. Ferredoxin-nitrate reductase, EC 1.7.7.2
   2 H+ + Nitrate + 2 Reduced ferredoxin -> H2O + Nitrite + 2 Oxidized ferredoxin  (cytosol)
   Genes: WP_013901996.1

6. Nitrite Reductase (Menaquinole-8, periplasm)
   3 Menaquinol 8 [cytosol] + 2 H+ [periplasm] + Nitrite [periplasm] -> 3 Menaquinone 8 [cytosol] + 2 H2O [periplasm] + Ammonium [periplasm]

7. Ureidoglycolate hydrolase, EC 3.5.3.19
   2 H+ + H2O + (-)-Ureidoglycolate -> CO2 + Glyoxylate + 2 Ammonium  (cytosol)

Genes: WP_013901167.1, WP_041675680.1, WP_013900718.1, WP_081466233.1, WP_013901996.1

Subsystem: Nitrogen metabolism